One subsystem of Lactobacillus iners UPII 60-B (Tjmoutinho/Lactobacillus), a genome-scale metabolic model of Lactobacillus iners: 3 reactions and 1 gene.
The model file names no subsystems; reactions are grouped by the subsystem or pathway that their identifiers have in BiGG, VMH, KEGG or MetaCyc, so a group may be only a fragment of its pathway.

- H2O + GTP => Formate + H+ + 7,8-Dihydroneopterin 3'-triphosphate in the cytosol. GTP 7,8-8,9-dihydrolase (EC 3.5.4.16), encoded by 928328_._3_._peg_._959.
- 1-4-Dihydroxy-2-naphthoate + Farnesylfarnesylgeraniol => CO2 + PPi + 2-Demethylmenaquinol 8 in the cytosol. 1,4-dihydroxy-2-naphthoate octaprenyltransferase (EC 2.5.1.74), no gene assigned.
- S-Adenosyl-L-methionine + 2-Demethylmenaquinol 8 => S-Adenosyl-homocysteine + H+ + Menaquinol 8 in the cytosol. S-adenosylmethione:2-demthylmenaquinole methyltransferase (menaquinone 8) (EC 2.1.1.163), no gene assigned.

Subsystem: superpathway of chorismate metabolism